One subsystem of reduced_model_S30 (LewisLabUCSD/iCHO3K), a genome-scale metabolic model of an organism or community that the file does not name: 10 reactions and 5 genes.

reaction | equation | compartment | EC | gene rule | PMID
hypothetical enyme | h2o + pyridoxamine 5'-phosphate → phosphate + pyridoxamine | cytosol | 3.1.3.74 | Phospho2 or Pdxp | -
pyridoxamine kinase | atp c10h12n5o13p3 + pyridoxamine → proton + adp c10h12n5o10p2 + pyridoxamine 5'-phosphate | cytosol | 2.7.1.35 | Pdxk or LOC100751202 | -
pyridoxamine 5'-phosphate oxidase | h2o + o2 + pyridoxamine 5'-phosphate ⇌ ammonium + hydrogen peroxide + pyridoxal 5'-phosphate | cytosol | - | Pnpo | -
pyridoxine 5'-phosphate oxidase | o2 + pyridoxine 5'-phosphate ⇌ hydrogen peroxide + pyridoxal 5'-phosphate | cytosol | - | Pnpo | -
Pyridoxal 5-phosphate phosphatase | h2o + pyridoxal 5'-phosphate → phosphate + pyridoxal | cytosol | 3.1.3.74 | Phospho2 or Pdxp | -
pyridoxal kinase | atp c10h12n5o13p3 + pyridoxal → proton + adp c10h12n5o10p2 + pyridoxal 5'-phosphate | cytosol | 2.7.1.35 | Pdxk or LOC100751202 | -
4-Methyl-2-oxopentanoate:lipoamide oxidoreductase(decarboxylating and acceptor-2-methylpropanoylating) | h2o + o2 + pyridoxamine → ammonium + hydrogen peroxide + pyridoxal | cytosol | - | Pnpo | -
Pyridoxine 5-phosphate phosphatase | h2o + pyridoxine 5'-phosphate → phosphate + pyridoxine | cytosol | 3.1.3.74 | Phospho2 or Pdxp | -
pyridoxine kinase | atp c10h12n5o13p3 + pyridoxine → proton + adp c10h12n5o10p2 + pyridoxine 5'-phosphate | cytosol | 2.7.1.35 | Pdxk or LOC100751202 | -
pyridoxine oxidase | o2 + pyridoxine → hydrogen peroxide + pyridoxal | cytosol | - | Pnpo | -

Subsystem: VITAMIN B6 METABOLISM